One subsystem of 674529.0 (lanl/friendlyNets), a genome-scale metabolic model of Bacteroides faecis: 4 reactions and 3 genes.
The model file names no subsystems; reactions are grouped by the subsystem or pathway that their identifiers have in BiGG, VMH, KEGG or MetaCyc, so a group may be only a fragment of its pathway.

reaction | equation | compartment | EC | gene rule | PMID
1,4-dihydroxy-2-naphthoate octaprenyltransferase | 1-4-Dihydroxy-2-naphthoate + Farnesylfarnesylgeraniol → 2-Demethylmenaquinol 8 + CO2 + PPi | cytosol | 2.5.1.74 | WP_109114746.1 | -
S-adenosylmethione:2-demthylmenaquinole methyltransferase (menaquinone 8) | S-Adenosyl-L-methionine + 2-Demethylmenaquinol 8 ⇌ S-Adenosyl-homocysteine + H+ + Menaquinol 8 | cytosol | 2.1.1.163 | ubiE | -
GTP 7,8-8,9-dihydrolase | H2O + GTP → Formate + H+ + 7,8-Dihydroneopterin 3'-triphosphate | cytosol | 3.5.4.16 | folE | -
5-demethylubiquinone-8 methyltransferase | S-Adenosyl-L-methionine + 2-Octaprenyl-3-methyl-5-hydroxy-6-methoxy-1,4-benzoquinone → S-Adenosyl-homocysteine + H+ + Ubiquinol-8 | cytosol | 2.1.1.64 | - | -

Subsystem: superpathway of chorismate metabolism